newmethylococcus_new (xinlia/BuildGEM): Alanine, aspartate and glutamate metabolism
Organism: an organism or community that the file does not name
12 reactions and 10 genes.

reaction | equation | compartment | EC | gene rule | PMID
R00714: succinate-semialdehyde:NADP+ oxidoreductase | H2O + NADP+ + 4-Oxobutanoate → Hydron + Reduced nicotinamide adenine dinucleotide phosphate + Succinic acid | cytoplasm | 1.2.1.79 | MCA1756 | -
R00114: L-Glutamate:NADP+ oxidoreductase (transaminating) | Hydron + Reduced nicotinamide adenine dinucleotide phosphate + Oxoglutaric acid; + L-Glutamine → NADP+ + 2 L-Glutamic acid | cytoplasm | 1.4.1.13 | MCA2039 and MCA2040 | -
R00093: L-glutamate:NAD+ oxidoreductase (transaminating) | NAD+ + 2 L-Glutamic acid → Hydron + Reduced nicotinamide adenine dinucleotide + Oxoglutaric acid; + L-Glutamine | cytoplasm | 1.4.1.14 | MCA2039 and MCA2040 | -
R00396: L-alanine:NAD+ oxidoreductase (deaminating) | H2O + NAD+ + L-Alanine ⇌ Hydron + Reduced nicotinamide adenine dinucleotide + pyruvic acid + Ammonia | cytoplasm | 1.4.1.1 | MCA0563 | -
R00576: L-Glutamine:pyruvate aminotransferase | pyruvic acid + L-Glutamine → L-Alanine + 2-Oxoglutaramate | cytoplasm | 2.6.1.15 | - | -
R00369: L-Alanine:glyoxylate aminotransferase | L-Alanine + Glyoxylic acid → Glycine + pyruvic acid | cytoplasm | 2.6.1.44 | MCA1406 | -
R00768: L-glutamine:D-fructose-6-phosphate isomerase (deaminating); | D-Fructose 6-phosphate + L-Glutamine → L-Glutamic acid + D-Glucosamine phosphate | cytoplasm | 2.6.1.16 | MCA0015 | -
R00578: L-aspartate:L-glutamine amido-ligase (AMP-forming) | H2O + ATP + L-Aspartic acid + L-Glutamine → Diphosphoric acid + L-Glutamic acid + Adenosine 5'-monophosphate + 2-Aminosuccinamic acid | cytoplasm | 6.3.5.4 | MCA0472 or MCA0542 or MCA2127 | -
R00485: L-Asparagine amidohydrolase | H2O + 2-Aminosuccinamic acid → Ammonia + L-Aspartic acid | cytoplasm | - | - | -
R00483: L-aspartate:ammonia ligase (AMP-forming) | ATP + Ammonia + L-Aspartic acid → Diphosphoric acid + Adenosine 5'-monophosphate + 2-Aminosuccinamic acid | cytoplasm | 6.3.1.1, 6.3.5.4 | MCA0472 or MCA0542 or MCA2127 | -
R00357: L-Aspartic acid:oxygen oxidoreductase (deaminating) | H2O + Oxygen + L-Aspartic acid → Ammonia + Hydrogen peroxide + Oxalacetic acid | cytoplasm | 1.4.3.16 | MCA1472 | -
R00713: succinate-semialdehyde:NAD+ oxidoreductase | H2O + NAD+ + 4-Oxobutanoate → Hydron + Reduced nicotinamide adenine dinucleotide + Succinic acid | cytoplasm | 1.2.1.16 | MCA1756 | -

Genes: MCA0015, MCA1756, MCA0472, MCA0542, MCA2127, MCA0563, MCA1406, MCA1472, MCA2039, MCA2040